Glutathione metabolism in Salmonella enterica subsp enterica serovar Enteritidis str 648904 3 6
Subsystem of AGORA2 Salmonella enterica subsp enterica serovar Enteritidis str 648904 3 6, a genome-scale metabolic model of Salmonella enterica subsp enterica serovar Enteritidis str 648904 3 6, version 2.01. It holds 13 reactions and 23 genes.

1. Alanyl Aminopeptidase (Cys-Gly) (AMPTASECG), EC 3.4.11.1, 3.4.11.2, 3.4.11.23, 3.4.13.-, 3.4.13.18
   L-cysteinylglycine + Water => L-cysteine + Glycine  (cytosol)
   Genes: (SEEE0436_RS42310 or WP_001018214.1) or SEEE0436_RS36865 or SEEE0436_RS27415 or SEEE0436_RS38330 or SEEE0436_RS35550 or (SEEE0436_RS45430 or WP_000133534.1) or (SEEE0436_RS35550 or SEEE0436_RS33375)

2. Gamma-Glutamylcysteine Synthetase (GLUCYS), EC 6.3.2.2
   ATP + L-cysteine + L-glutamate => ADP + gamma-L-Glutamyl-L-cysteine + proton + hydrogenphosphate  (cytosol)
   Genes: WP_000611821.1 or WP_001722033.1 or SEEE0436_RS40435

3. Glutathione Synthetase (GTHS), EC 6.3.2.3
   ATP + gamma-L-Glutamyl-L-cysteine + Glycine => ADP + Reduced glutathione + proton + hydrogenphosphate  (cytosol)
   Genes: WP_000593248.1 or SEEE0436_RS39020

4. Glutathione: 15-HPETE oxidoreductase (GOR)
   15(S)-HPETE(1-) + 2 Reduced glutathione <=> Oxidized glutathione + Water + (15S)-15-Hydroxy-5,8,11-cis-13-trans-eicosatetraenoate  (cytosol)
   Genes: WP_001181567.1 or SEEE0436_RS30335

5. glutathione disulfide reductase (GTHRD), EC 1.8.1.7
   2 Reduced glutathione + Nicotinamide adenine dinucleotide phosphate <=> Oxidized glutathione + proton + Nicotinamide adenine dinucleotide phosphate - reduced  (cytosol)
   Genes: SEEE0436_RS46255

6. Glutathione Peroxidase (GTHP), EC 1.11.1.9
   2 Reduced glutathione + Hydrogen peroxide => Oxidized glutathione + 2 Water  (cytosol)
   Genes: (WP_001181567.1 or SEEE0436_RS30335) or (WP_001181567.1 or SEEE0436_RS30335)

7. Glutathione:poly(4-glutamyl-cysteinyl)glycine 4-glutamylcysteinyltransferase (PGCGGCT)
   (gamma-Glutamylcysteine)n-glycine + Reduced glutathione <=> [Glu(-Cys)]n+1-Gly + Glycine  (cytosol)
   Genes: WP_000805107.1

8. (5-L-Glutamyl)-L-Amino-Acid 5-Glutamyltransferase (Cyclizing) (r0568), EC 2.3.2.4
   gamma-L-Glutamyl-L-cysteine => 5-oxoprolinate + L-cysteine  (cytosol)
   Genes: WP_001219167.1

9. 5-Oxoproline Amidohydrolase (ATP-Hydrolysing) (Ir) (OPAHir), EC 3.5.2.9
   5-oxoprolinate + ATP + 2 Water => ADP + L-glutamate + proton + hydrogenphosphate  (cytosol)
   Genes: WP_000105553.1 or SEEE0436_RS44580

10. (5-Glutamyl)-peptide:amino-acid 5-glutamyltransferase (5GLUP5T1), EC 2.3.2.2
   L-3-Cyanoalanine + L-glutamate + proton <=> gamma-Glutamyl-beta-cyanoalanine + Water  (cytosol)
   Genes: SEEE0436_RS46480

11. (5-Glutamyl)-peptide:amino-acid 5-glutamyltransferase (5GLUP5T2), EC 2.3.2.2
   L-3-Cyanoalanine + L-glutamate + 2 proton => gamma-Glutamyl-3-aminopropiononitrile + Carbon dioxide + Water  (cytosol)
   Genes: SEEE0436_RS46480

12. Gamma-glutamyltransferase (GGTA), EC 2.3.2.2
   L-cysteinylglycine + L-glutamate => Reduced glutathione + Water  (cytosol)
   Genes: SEEE0436_RS46480

13. trypanothione:hydroperoxide oxidoreductase (TPTHOR)
   N1,N8-Bis(glutathionyl)spermidine + Hydroperoxide <=> Water + ROH + Trypanothione disulfide  (cytosol)
   Genes: WP_001068686.1